One subsystem of Model Exported from COBRA Toolbox (emilpaulitz/PCM), a genome-scale metabolic model of an organism or community that the file does not name: 5 reactions and 2 genes.

reaction | equation | compartment | EC | gene rule | PMID
UDPG epimerase | UDP-Glucose <=> UDP-alpha-D-galactose | chloroplast | 5.1.3.2 | ATAre_2_2G37860 | -
UDP-glucose:alpha-D-galactose-1-phosphate uridylyltransferase | UDP-Glucose + alpha-D-Galactose 1-phosphate <=> UDP-alpha-D-galactose + 2 H+, proton + Glucose 1-phosphate | chloroplast | 2.7.7.12 | - | -
UTP:alpha-D-galactose-1-phosphate uridylyltransferase | Uridine triphosphate + alpha-D-Galactose 1-phosphate <=> Diphosphate, Pyrophosphate + UDP-alpha-D-galactose + H+, proton | chloroplast | 2.7.7.10, 2.7.7.64 | - | -
UDPG pyrophosphorylase | Uridine triphosphate + H+, proton + Glucose 1-phosphate <=> Diphosphate, Pyrophosphate + UDP-Glucose | chloroplast | 2.7.7.9 | ATAre_2_3G51170 | -
ATP:alpha-D-galactose 1-phosphotransferase | Adenosine 5-triphosphate + H+, proton + alpha-D-Galactose <=> Adenosine 5-diphosphate + alpha-D-Galactose 1-phosphate | chloroplast | 2.7.1.6 | - | -

Subsystem: MetaCyc:stachyose degradation